Phenylalanine metabolism - Listeria monocytogenes SLCC2378 (serotype 4e)
KEGG pathway lmoo00360
Organism: Listeria monocytogenes SLCC2378 (serotype 4e) (Prokaryotes > Bacteria > Bacilli > Listeria)
Projected from a reference pathway through KEGG orthologs, so not all of it need apply to this organism.
Class: Metabolism > Amino acid metabolism

[Reactions]
* Phenylpyruvate <=> L-Phenylalanine. L-Phenylalanine + 2-Oxoglutarate <=> Phenylpyruvate + L-Glutamate (R00694, EC 2.6.1.1, 2.6.1.9). Catalysed by aspartate aminotransferase: aspB-1 (LMOSLCC2378_1920); histidinol-phosphate aminotransferase: hisC (LMOSLCC2378_1948).
* D-Phenylalanine <=> Phenylpyruvate. D-Phenylalanine + 2-Oxoglutarate <=> Phenylpyruvate + D-Glutamate (R01582, EC 2.6.1.21). Catalysed by D-alanine transaminase: dat (LMOSLCC2378_1637).
* 2-Phenylacetamide => Phenylacetic acid. 2-Phenylacetamide + H2O <=> Phenylacetic acid + Ammonia (R02540, EC 3.5.1.4). Catalysed by amidase: LMOSLCC2378_0863, LMOSLCC2378_2606.
